Pathway: 2-Oxocarboxylic acid metabolism - Enterobacter sp. JJBC
KEGG pathway entj01210
Organism: Enterobacter sp. JJBC (Prokaryotes > Bacteria > Enterobacteria > Enterobacter)
Derived from the reference map by orthology, which does not show that the pathway is active here.
Only part of this genome's gene assignments is listed here.
Class: Pathway map

Valine/isoleucine biosynthesis, pyruvate => valine / 2-oxobutanoate => isoleucine (module M00019, complete in this genome):
1) Pyruvate => (S)-2-Acetolactate. (S)-2-Acetolactate + CO2 <=> 2 Pyruvate (R00226, EC 2.2.1.6). Catalysed by acetolactate synthase I/III small subunit: ilvN (RY075_00185), ilvN (RY075_04210); acetolactate synthase II small subunit: ilvM (RY075_22400).
2) (S)-2-Acetolactate <=> 3-Hydroxy-3-methyl-2-oxobutanoic acid (R05071, EC 1.1.1.86). Catalysed by ketol-acid reductoisomerase: ilvC (RY075_22375).
3) 3-Hydroxy-3-methyl-2-oxobutanoic acid => (R)-2,3-Dihydroxy-3-methylbutanoate. (R)-2,3-Dihydroxy-3-methylbutanoate + NADP+ <=> 3-Hydroxy-3-methyl-2-oxobutanoic acid + NADPH + H+ (R04440, EC 1.1.1.86). Catalysed by ketol-acid reductoisomerase: ilvC.
  Alternative to steps 2-3: (S)-2-Acetolactate => (R)-2,3-Dihydroxy-3-methylbutanoate. (R)-2,3-Dihydroxy-3-methylbutanoate + NADP+ <=> (S)-2-Acetolactate + NADPH + H+ (R04439, EC 1.1.1.86). Catalysed by ketol-acid reductoisomerase: ilvC.
4) (R)-2,3-Dihydroxy-3-methylbutanoate => 3-Methyl-2-oxobutanoic acid. (R)-2,3-Dihydroxy-3-methylbutanoate <=> 3-Methyl-2-oxobutanoic acid + H2O (R04441, EC 4.2.1.9). Catalysed by dihydroxy-acid dehydratase: ilvD (RY075_22390).
5) 3-Methyl-2-oxobutanoic acid <=> L-Valine. L-Valine + 2-Oxoglutarate <=> 3-Methyl-2-oxobutanoic acid + L-Glutamate (R01214, EC 2.6.1.42). Catalysed by branched-chain amino acid aminotransferase: ilvE (RY075_22395).
6) New starting compound: 2-Oxobutanoate => (S)-2-Aceto-2-hydroxybutanoate. Pyruvate + 2-Oxobutanoate <=> (S)-2-Aceto-2-hydroxybutanoate + CO2 (R08648, EC 2.2.1.6). Catalysed by acetolactate synthase I/III small subunit: ilvN; acetolactate synthase II small subunit: ilvM.
7) (S)-2-Aceto-2-hydroxybutanoate <=> (R)-3-Hydroxy-3-methyl-2-oxopentanoate (R05069, EC 1.1.1.86). Catalysed by ketol-acid reductoisomerase: ilvC.
8) (R)-3-Hydroxy-3-methyl-2-oxopentanoate => (R)-2,3-Dihydroxy-3-methylpentanoate. (R)-2,3-Dihydroxy-3-methylpentanoate + NADP+ <=> (R)-3-Hydroxy-3-methyl-2-oxopentanoate + NADPH + H+ (R05068, EC 1.1.1.86). Catalysed by ketol-acid reductoisomerase: ilvC.
9) (R)-2,3-Dihydroxy-3-methylpentanoate => (S)-3-Methyl-2-oxopentanoic acid. (R)-2,3-Dihydroxy-3-methylpentanoate <=> (S)-3-Methyl-2-oxopentanoic acid + H2O (R05070, EC 4.2.1.9). Catalysed by dihydroxy-acid dehydratase: ilvD.
10) (S)-3-Methyl-2-oxopentanoic acid <=> L-Isoleucine. L-Isoleucine + 2-Oxoglutarate <=> (S)-3-Methyl-2-oxopentanoic acid + L-Glutamate (R02199, EC 2.6.1.42). Catalysed by branched-chain amino acid aminotransferase: ilvE.

Citrate cycle, first carbon oxidation, oxaloacetate => 2-oxoglutarate (module M00010, complete in this genome):
1) Oxaloacetate + Acetyl-CoA => Citrate. Reaction R00351.
2) Citrate => Isocitrate. Citrate <=> cis-Aconitate + H2O (R01325, EC 4.2.1.3). Catalysed by aconitate hydratase 2 / 2-methylisocitrate dehydratase: acnB (RY075_04410). Then: Isocitrate <=> cis-Aconitate + H2O (R01900, EC 4.2.1.3). Catalysed by aconitate hydratase 2 / 2-methylisocitrate dehydratase: acnB. Alternatively: Citrate <=> Isocitrate (R01324, EC 4.2.1.3). Catalysed by aconitate hydratase 2 / 2-methylisocitrate dehydratase: acnB.
3) Isocitrate => 2-Oxoglutarate. Isocitrate + NADP+ <=> Oxalosuccinate + NADPH + H+ (R01899, EC 1.1.1.42). Catalysed by isocitrate dehydrogenase: icd (RY075_08895). Then: Oxalosuccinate <=> 2-Oxoglutarate + CO2 (R00268, EC 1.1.1.42). Catalysed by isocitrate dehydrogenase: icd. Alternatively: Isocitrate + NADP+ <=> 2-Oxoglutarate + CO2 + NADPH + H+ (R00267, EC 1.1.1.42). Catalysed by isocitrate dehydrogenase: icd.

Leucine biosynthesis, 2-oxoisovalerate => 2-oxoisocaproate (module M00432, complete in this genome):
1) 3-Methyl-2-oxobutanoic acid + Acetyl-CoA => alpha-Isopropylmalate. alpha-Isopropylmalate + CoA <=> Acetyl-CoA + 3-Methyl-2-oxobutanoic acid + H2O (R01213, EC 2.3.3.13). Catalysed by 2-isopropylmalate synthase: leuA (RY075_04195), leuA (RY075_17785).
2) alpha-Isopropylmalate => (2R,3S)-3-Isopropylmalate. alpha-Isopropylmalate <=> 2-Isopropylmaleate + H2O (R03968, EC 4.2.1.33). Catalysed by 3-isopropylmalate/(R)-2-methylmalate dehydratase large subunit: leuC (RY075_04185); 3-isopropylmalate/(R)-2-methylmalate dehydratase small subunit: leuD (RY075_04180). Then: (2R,3S)-3-Isopropylmalate <=> 2-Isopropylmaleate + H2O (R04001, EC 4.2.1.33). Catalysed by 3-isopropylmalate/(R)-2-methylmalate dehydratase large subunit: leuC; 3-isopropylmalate/(R)-2-methylmalate dehydratase small subunit: leuD.
3) (2R,3S)-3-Isopropylmalate => 4-Methyl-2-oxopentanoate. (2R,3S)-3-Isopropylmalate + NAD+ <=> (2S)-2-Isopropyl-3-oxosuccinate + NADH + H+ (R04426, EC 1.1.1.85). Catalysed by 3-isopropylmalate dehydrogenase: leuB (RY075_04190). Then: 4-Methyl-2-oxopentanoate + CO2 <=> (2S)-2-Isopropyl-3-oxosuccinate (R01652). Non-enzymatic.

Pyruvate oxidation, pyruvate => acetyl-CoA (module M00307, complete in this genome):
1) Pyruvate + Thiamin diphosphate => 2-(alpha-Hydroxyethyl)thiamine diphosphate. Pyruvate + Thiamin diphosphate <=> 2-(alpha-Hydroxyethyl)thiamine diphosphate + CO2 (R00014, EC 1.2.4.1, 2.2.1.6). Catalysed by pyruvate dehydrogenase E1 component: aceE (RY075_04385); acetolactate synthase I/III small subunit: ilvN; acetolactate synthase II small subunit: ilvM.
2) 2-(alpha-Hydroxyethyl)thiamine diphosphate + Enzyme N6-(lipoyl)lysine <=> [Dihydrolipoyllysine-residue acetyltransferase] S-acetyldihydrolipoyllysine + Thiamin diphosphate (R03270, EC 1.2.4.1). Catalysed by pyruvate dehydrogenase E1 component: aceE.
3) [Dihydrolipoyllysine-residue acetyltransferase] S-acetyldihydrolipoyllysine => Acetyl-CoA + Enzyme N6-(dihydrolipoyl)lysine. Acetyl-CoA + Enzyme N6-(dihydrolipoyl)lysine <=> CoA + [Dihydrolipoyllysine-residue acetyltransferase] S-acetyldihydrolipoyllysine (R02569, EC 2.3.1.12). Catalysed by pyruvate dehydrogenase E2 component (dihydrolipoyllysine-residue acetyltransferase): aceF (RY075_04390).
  Alternative to steps 1-3: Pyruvate => Acetyl-CoA. Pyruvate + CoA + NAD+ <=> Acetyl-CoA + CO2 + NADH + H+ (R00209, EC 1.2.1.104). Catalysed by pyruvate dehydrogenase E1 component: aceE; dihydrolipoyl dehydrogenase: lpdA (RY075_04395); pyruvate dehydrogenase E2 component (dihydrolipoyllysine-residue acetyltransferase): aceF. Alternatively: 2 Reduced ferredoxin + Acetyl-CoA + CO2 + 2 H+ <=> 2 Oxidized ferredoxin + Pyruvate + CoA (R01196, EC 1.2.7.1). Catalysed by pyruvate-ferredoxin/flavodoxin oxidoreductase: nifJ (RY075_12205). Alternatively: Pyruvate + CoA + Oxidized flavodoxin <=> Acetyl-CoA + CO2 + Reduced flavodoxin (R10866, EC 1.2.8.1). Catalysed by pyruvate-ferredoxin/flavodoxin oxidoreductase: nifJ.
4) Enzyme N6-(dihydrolipoyl)lysine => Enzyme N6-(lipoyl)lysine. Enzyme N6-(dihydrolipoyl)lysine + NAD+ <=> Enzyme N6-(lipoyl)lysine + NADH + H+ (R07618, EC 1.8.1.4). Catalysed by dihydrolipoyl dehydrogenase: lpdA.

Ornithine biosynthesis, glutamate => ornithine (module M00028, partly present):
1) L-Glutamate => N-Acetyl-L-glutamate. Acetyl-CoA + L-Glutamate <=> CoA + N-Acetyl-L-glutamate (R00259, EC 2.3.1.1). Catalysed by amino-acid N-acetyltransferase: argA (RY075_18395).
2) N-Acetyl-L-glutamate => N-Acetyl-L-glutamate 5-phosphate. ATP + N-Acetyl-L-glutamate <=> ADP + N-Acetyl-L-glutamate 5-phosphate (R02649, EC 2.7.2.8). Catalysed by acetylglutamate kinase: argB (RY075_22510).
3) N-Acetyl-L-glutamate 5-phosphate => N-Acetyl-L-glutamate 5-semialdehyde. N-Acetyl-L-glutamate 5-semialdehyde + Orthophosphate + NADP+ <=> N-Acetyl-L-glutamate 5-phosphate + NADPH + H+ (R03443, EC 1.2.1.38). Catalysed by N-acetyl-gamma-glutamyl-phosphate reductase: argC (RY075_22515).
4) N-Acetyl-L-glutamate 5-semialdehyde => N-Acetylornithine. N-Acetylornithine + 2-Oxoglutarate <=> N-Acetyl-L-glutamate 5-semialdehyde + L-Glutamate (R02283, EC 2.6.1.11). Catalysed by acetylornithine/N-succinyldiaminopimelate aminotransferase: RY075_21360.
5) N-Acetylornithine => L-Ornithine. Reaction R00669 or R02282.

Isoleucine biosynthesis, pyruvate => 2-oxobutanoate (module M00535, partly present):
1) Pyruvate => (R)-2-Methylmalate. Reaction R07399.
2) (R)-2-Methylmalate => 2-Methylmaleate. (R)-2-Methylmalate <=> 2-Methylmaleate + H2O (R03896, EC 4.2.1.35). Catalysed by 3-isopropylmalate/(R)-2-methylmalate dehydratase large subunit: leuC; 3-isopropylmalate/(R)-2-methylmalate dehydratase small subunit: leuD.
3) 2-Methylmaleate => D-erythro-3-Methylmalate. 2-Methylmaleate + H2O <=> D-erythro-3-Methylmalate (R03898, EC 4.2.1.35). Catalysed by 3-isopropylmalate/(R)-2-methylmalate dehydratase large subunit: leuC; 3-isopropylmalate/(R)-2-methylmalate dehydratase small subunit: leuD.
4) D-erythro-3-Methylmalate => 2-Oxobutanoate. 2-Oxobutanoate + CO2 + NADH + H+ <=> D-erythro-3-Methylmalate + NAD+ (R00994, EC 1.1.1.85). Catalysed by 3-isopropylmalate dehydrogenase: leuB.

Further reactions:
  L-Aspartate => 4-Phospho-L-aspartate. ATP + L-Aspartate <=> ADP + 4-Phospho-L-aspartate (R00480, EC 2.7.2.4). Catalysed by aspartate kinase: lysC (RY075_01495).
  4-Phospho-L-aspartate => L-Aspartate 4-semialdehyde. L-Aspartate 4-semialdehyde + Orthophosphate + NADP+ <=> 4-Phospho-L-aspartate + NADPH + H+ (R02291, EC 1.2.1.11). Catalysed by aspartate-semialdehyde dehydrogenase: asd (RY075_21620).
  2-Oxoglutarate <=> L-Glutamate. L-Alanine + 2-Oxoglutarate <=> Pyruvate + L-Glutamate (R00258, EC 2.6.1.2). Catalysed by alanine-synthesizing transaminase: alaA (RY075_15925).
  2-Oxoglutarate => Succinyl-CoA. 2-Oxoglutarate + CoA + NAD+ <=> Succinyl-CoA + CO2 + NADH + H+ (R08549, EC 1.2.1.105). Catalysed by 2-oxoglutarate dehydrogenase E1 component: sucA (RY075_06870); dihydrolipoyl dehydrogenase: lpdA; 2-oxoglutarate dehydrogenase E2 component (dihydrolipoamide succinyltransferase): odhB (RY075_06875).
  2-Oxoadipate => Glutaryl-CoA. 2-Oxoadipate + CoA + NAD+ <=> Glutaryl-CoA + CO2 + NADH + H+ (R01933, EC 1.2.1.-). Catalysed by dihydrolipoyl dehydrogenase: lpdA; 2-oxoglutarate dehydrogenase E2 component (dihydrolipoamide succinyltransferase): odhB.
  2-Oxoadipate <=> L-2-Aminoadipate. L-2-Aminoadipate + 2-Oxoglutarate <=> 2-Oxoadipate + L-Glutamate (R01939, EC 2.6.1.39). Catalysed by 2-aminoadipate transaminase: RY075_17615.
  3-Methyl-2-oxobutanoic acid => 2-Methylpropanoyl-CoA. 3-Methyl-2-oxobutanoic acid + CoA + NAD+ <=> 2-Methylpropanoyl-CoA + CO2 + NADH + H+ (R01210, EC 1.2.1.25). Catalysed by dihydrolipoyl dehydrogenase: lpdA.
  2-Oxobutanoate <=> (S)-2-Aminobutanoate. (S)-2-Aminobutanoate + 2-Oxoglutarate <=> 2-Oxobutanoate + L-Glutamate (R10991, EC 2.6.1.42). Catalysed by branched-chain amino acid aminotransferase: ilvE.
  (S)-3-Methyl-2-oxopentanoic acid => (S)-2-Methylbutanoyl-CoA. (S)-3-Methyl-2-oxopentanoic acid + CoA + NAD+ <=> (S)-2-Methylbutanoyl-CoA + CO2 + NADH + H+ (R03171, EC 1.2.1.25). Catalysed by dihydrolipoyl dehydrogenase: lpdA.
  alpha-Isopropylmalate => (2R,3S)-3-Isopropylmalate. (2R,3S)-3-Isopropylmalate <=> alpha-Isopropylmalate (R10170, EC 4.2.1.33). Catalysed by 3-isopropylmalate/(R)-2-methylmalate dehydratase large subunit: leuC; 3-isopropylmalate/(R)-2-methylmalate dehydratase small subunit: leuD.
  (2R,3S)-3-Isopropylmalate => 4-Methyl-2-oxopentanoate. (2R,3S)-3-Isopropylmalate + NAD+ <=> 4-Methyl-2-oxopentanoate + CO2 + NADH + H+ (R10052, EC 1.1.1.85). Catalysed by 3-isopropylmalate dehydrogenase: leuB.
  4-Methyl-2-oxopentanoate <=> L-Leucine. L-Leucine + 2-Oxoglutarate <=> 4-Methyl-2-oxopentanoate + L-Glutamate (R01090, EC 2.6.1.42). Catalysed by branched-chain amino acid aminotransferase: ilvE.
  4-Methyl-2-oxopentanoate => 3-Methylbutanoyl-CoA. 4-Methyl-2-oxopentanoate + CoA + NAD+ <=> 3-Methylbutanoyl-CoA + CO2 + NADH + H+ (R01651, EC 1.2.1.25). Catalysed by dihydrolipoyl dehydrogenase: lpdA.
  L-Alanine <=> Pyruvate. L-Alanine + Glyoxylate <=> Pyruvate + Glycine (R00369, EC 2.6.1.-). Catalysed by 2-aminoadipate transaminase: RY075_17615.
  2-(2'-Methylthio)ethylmalic acid <=> 3-(2'-Methylthio)ethylmalic acid (R08620, EC 4.2.1.170). Catalysed by 3-isopropylmalate/(R)-2-methylmalate dehydratase large subunit: leuC.
  Links 2-Oxo-5-methylthiopentanoic acid and Homomethionine. 2-Oxo-5-methylthiopentanoic acid + L-Amino acid <=> Homomethionine + 2-Oxo acid (R08622, EC 2.6.1.-). Catalysed by branched-chain amino acid aminotransferase: ilvE.
  2-(3'-Methylthio)propylmalic acid <=> 3-(3'-Methylthio)propylmalic acid (R08624, EC 4.2.1.170). Catalysed by 3-isopropylmalate/(R)-2-methylmalate dehydratase large subunit: leuC.
  Links 2-Oxo-6-methylthiohexanoic acid and Dihomomethionine. 2-Oxo-6-methylthiohexanoic acid + L-Amino acid <=> Dihomomethionine + 2-Oxo acid (R08626, EC 2.6.1.-). Catalysed by branched-chain amino acid aminotransferase: ilvE.
  2-(4'-Methylthio)butylmalic acid <=> 3-(4'-Methylthio)butylmalic acid (R08628, EC 4.2.1.170). Catalysed by 3-isopropylmalate/(R)-2-methylmalate dehydratase large subunit: leuC.
  2-(5'-Methylthio)pentylmalic acid <=> 3-(5'-Methylthio)pentylmalic acid (R08634, EC 4.2.1.170). Catalysed by 3-isopropylmalate/(R)-2-methylmalate dehydratase large subunit: leuC.
  2-(6'-Methylthio)hexylmalic acid <=> 3-(6'-Methylthio)hexylmalic acid (R08641, EC 4.2.1.170). Catalysed by 3-isopropylmalate/(R)-2-methylmalate dehydratase large subunit: leuC.
  2-(7'-Methylthio)heptylmalic acid <=> 3-(7'-Methylthio)heptylmalic acid (R08645, EC 4.2.1.170). Catalysed by 3-isopropylmalate/(R)-2-methylmalate dehydratase large subunit: leuC.

Modules complete in this genome:
  Valine/isoleucine biosynthesis, pyruvate => valine / 2-oxobutanoate => isoleucine (M00019)
  Citrate cycle, first carbon oxidation, oxaloacetate => 2-oxoglutarate (M00010)
  Citrate cycle, second carbon oxidation, 2-oxoglutarate => oxaloacetate (M00011)
  Leucine biosynthesis, 2-oxoisovalerate => 2-oxoisocaproate (M00432)
  Pyruvate oxidation, pyruvate => acetyl-CoA (M00307)
